4 hydroxyphenylacetate catabolism in an organism or community that the file does not name
Subsystem of R. opacus PD630 (LBLQMM/RhodococcusGSM), a genome-scale metabolic model of an organism or community that the file does not name. It holds 7 reactions and 13 genes.
The model file names no subsystems; reactions are grouped by the subsystem or pathway that their identifiers have in BiGG, VMH, KEGG or MetaCyc, so a group may be only a fragment of its pathway.

1. 4 hydroxyphenylacetate 3 monooxygenase FADH2, EC 1.14.14.9
   FADH2 + O2 + 4-Hydroxyphenylacetate -> FAD + H2O + 3-4-Dihydroxyphenylacetate  (cytosol)
   Genes: WP_005251125.1

2. 3 4 dihydroxyphenylacetate 2 3 dioxygenase, EC 1.13.11.15
   O2 + 3-4-Dihydroxyphenylacetate -> H+ + 2-Hydroxy-5-carboxymethylmuconate-Semialdehyde  (cytosol)

3. 4 carboxy 2 hydroxymuconate 6 semialdehyde dehydrogenase, EC 1.1.1.312, 1.2.1.60
   H2O + NAD+ + 2-Hydroxy-5-carboxymethylmuconate-Semialdehyde -> 2 H+ + NADH + 5-Carboxymethyl-2-hydroxymuconate  (cytosol)
   Genes: WP_005248570.1 or WP_025431636.1

4. 4 hydroxyphenylacetate 3 monooxygenase nadh, EC 1.14.14.9
   H+ + NADH + O2 + 4-Hydroxyphenylacetate -> H2O + NAD+ + 3-4-Dihydroxyphenylacetate  (cytosol)
   Genes: WP_005251125.1 or WP_025433337.1 or (WP_005251125.1 and WP_025433337.1)

5. 5 carboxy 2 oxohept 3 enedioate decarboxylation
   H+ + 5-Carboxy-2-oxohept-3-enedioate -> CO2 + 2-Hydroxyhepta-2-4-dienedioate  (cytosol)
   Genes: WP_005240391.1 or WP_005241487.1 or WP_005245351.1 or WP_005245411.1 or WP_005248765.1 or WP_005249944.1

6. 2hh24dd hydratase
   H2O + 2-Hydroxyhepta-2-4-dienedioate -> 4-Hydroxy-2-ketopimelate  (cytosol)
   Genes: WP_005244822.1

7. 4h2kpi Lyase, EC 4.1.2.52
   4-Hydroxy-2-ketopimelate -> Pyruvate + Succinic semialdehyde  (cytosol)
   Genes: WP_005243411.1 or WP_025432001.1